Pyrimidine synthesis in Lachnoclostridium nov ERR2221145
Subsystem of AGORA2 Lachnoclostridium nov ERR2221145, a genome-scale metabolic model of Lachnoclostridium nov ERR2221145, version 2.01. It holds 12 reactions and 21 genes.
Reactions are grouped by the subsystem they have in other AGORA2 strains.

1. Carbamoyl-Phosphate Synthase (Glutamine-Hydrolysing) (CBPS), EC 6.3.5.5
   2 ATP + L-glutamine + H2O + Bicarbonate -> 2 ADP + Carbamoyl phosphate + L-glutamate + 2 H+ + phosphate  (cytoplasm)
   Genes: ERR2221145.contigs.RAST.CDS.3500 and ERR2221145.contigs.RAST.CDS.3501
   Rhea 18636; KEGG R00575; MetaNetX MNXR96485

2. aspartate carbamoyltransferase (ASPCT), EC 2.1.3.2
   L-aspartate + Carbamoyl phosphate -> N-Carbamoyl-L-aspartate + H+ + phosphate  (cytoplasm)
   Genes: ERR2221145.contigs.RAST.CDS.5865 or ERR2221145.contigs.RAST.CDS.5864
   Rhea 20016; KEGG R01397; MetaNetX MNXR96080

3. Dihydroorotase (DHORTS), EC 3.5.2.3
   (S)-dihydroorotate + H2O <-> N-Carbamoyl-L-aspartate + H+  (cytoplasm)
   Genes: ERR2221145.contigs.RAST.CDS.4522 or ERR2221145.contigs.RAST.CDS.4694 or ERR2221145.contigs.RAST.CDS.4002
   Rhea 24299; KEGG R01993; MetaNetX MNXR97428

4. CTP Synthase (Glutamine) (CTPS2), EC 6.3.4.2
   ATP + L-glutamine + H2O + UTP -> ADP + CTP + L-glutamate + 2 H+ + phosphate  (cytoplasm)
   Genes: ERR2221145.contigs.RAST.CDS.2033
   Rhea 26429; KEGG R00573; MetaNetX MNXR96945

5. dihydoorotic acid dehydrogenase (quinone8) (DHORD2), EC 1.3.5.2
   (S)-dihydroorotate + Ubiquinone-8 -> Orotate + Ubiquinol-8  (cytoplasm)
   Genes: ERR2221145.contigs.RAST.CDS.3627 and (ERR2221145.contigs.RAST.CDS.3626 or ERR2221145.contigs.RAST.CDS.4316)
   MetaNetX MNXR68704

6. Orotidine-5-phosphate pyrophosphate phosphoribosyltransferase (OROTPT), EC 2.4.2.10
   Orotate + 5-Phospho-alpha-D-ribose 1-diphosphate -> Orotidine 5-phosphate + Diphosphate  (cytoplasm)
   Genes: ERR2221145.contigs.RAST.CDS.3622
   MetaNetX MNXR69599

7. Orotidine-5-Phosphate Decarboxylase (OMPDC), EC 4.1.1.23
   H+ + Orotidine 5-phosphate -> CO2 + UMP  (cytoplasm)
   Genes: ERR2221145.contigs.RAST.CDS.3628
   Rhea 11599; KEGG R00965; MetaNetX MNXR102190

8. dihydroorotic acid (menaquinone-8) (DHORD5), EC 1.3.5.2
   (S)-dihydroorotate + Menaquinone 8 -> Menaquinol 8 + Orotate  (cytoplasm)
   Genes: (ERR2221145.contigs.RAST.CDS.3626 or ERR2221145.contigs.RAST.CDS.4316) and ERR2221145.contigs.RAST.CDS.3627
   MetaNetX MNXR26702

9. Uridine Kinase (ATP:Uridine) (URIK1), EC 2.7.1.213, 2.7.1.48
   ATP + Uridine -> ADP + H+ + UMP  (cytoplasm)
   Genes: ERR2221145.contigs.RAST.CDS.5679
   KEGG R00964; MetaNetX MNXR105162

10. uridine kinase (GTP:Uridine) (URIK2), EC 2.7.1.48
   GTP + Uridine -> GDP + H+ + UMP  (cytoplasm)
   Genes: ERR2221145.contigs.RAST.CDS.5679
   KEGG R00968; MetaNetX MNXR105163

11. uridine kinase (ITP:Uridine) (URIK3), EC 2.7.1.48
   ITP(3-) + Uridine -> H+ + IDP(3-) + UMP  (cytoplasm)
   Genes: ERR2221145.contigs.RAST.CDS.5679
   KEGG R00970; MetaNetX MNXR105164

12. yUMP synthetase (YUMPS), EC 4.2.1.70
   alpha-D-Ribose 5-phosphate + uracil <-> H2O + Pseudouridine 5-phosphate  (cytoplasm)
   Genes: ((ERR2221145.contigs.RAST.CDS.3435 or ERR2221145.contigs.RAST.CDS.4844) and ERR2221145.contigs.RAST.CDS.454) or ((ERR2221145.contigs.RAST.CDS.3056 or ERR2221145.contigs.RAST.CDS.6099) and ERR2221145.contigs.RAST.CDS.6283 and ERR2221145.contigs.RAST.CDS.6279 and unknown genes
   MetaNetX MNXR70083

Genes: ERR2221145.contigs.RAST.CDS.5865, ERR2221145.contigs.RAST.CDS.5864, ERR2221145.contigs.RAST.CDS.3500, ERR2221145.contigs.RAST.CDS.3501, ERR2221145.contigs.RAST.CDS.2033, ERR2221145.contigs.RAST.CDS.3627, ERR2221145.contigs.RAST.CDS.3626, ERR2221145.contigs.RAST.CDS.4316, ERR2221145.contigs.RAST.CDS.4522, ERR2221145.contigs.RAST.CDS.4694, ERR2221145.contigs.RAST.CDS.4002, ERR2221145.contigs.RAST.CDS.3628, ERR2221145.contigs.RAST.CDS.3622, ERR2221145.contigs.RAST.CDS.5679, ERR2221145.contigs.RAST.CDS.3435, ERR2221145.contigs.RAST.CDS.4844, ERR2221145.contigs.RAST.CDS.454, ERR2221145.contigs.RAST.CDS.3056, ERR2221145.contigs.RAST.CDS.6099, ERR2221145.contigs.RAST.CDS.6283, ERR2221145.contigs.RAST.CDS.6279